One subsystem of AGORA2 Lactococcus garvieae I113, a genome-scale metabolic model of Lactococcus garvieae I113, version 2.01: 24 reactions and 24 genes.
Reactions are grouped by the subsystem they have in other AGORA2 strains.

1. 5-Amino-4-imidazole carboxylate synthase
   5-Aminoimidazole + CO2 <=> 4-Amino-5-imidazolecarboxylic acid + H+  (cytoplasm)
   Genes: WP_017369792.1

2. alcophosphamide:NAD+ oxidoreductase
   Aldophosphamide + H+ + NADH <=> Alcophosphamide + NAD+  (cytoplasm)
   Genes: WP_026063767.1 or C267_RS0108745 or C267_RS0105950

3. 3-Carboxy-2-hydroxymuconate semialdehyde decarboxylase
   2-Hydroxymuconate semialdehyde + CO2 <=> 3-Carboxy-2-hydroxymuconate semialdehyde + H+  (cytoplasm)
   Genes: WP_017369792.1

4. Bis(4-chlorophenyl)methane carboxylase
   Bis(4-chlorophenyl)methane + CO2 <=> Bis(4-chlorophenyl)acetate + H+  (cytoplasm)
   Genes: WP_017369792.1

5. cis-3-Chloro-2-propene-1-ol:NAD+ oxidoreductase
   cis-3-Chloro-2-propene-1-ol + NAD+ <=> cis-3-Chloroallyl aldehyde + H+ + NADH  (cytoplasm)
   Genes: C267_RS0108745 or C267_RS0105950 or WP_026063767.1

6. Cyromazine hydrolase
   Cyclopropylmelamine + H2O + H+ <=> N-Cyclopropylammeline + Ammonium  (cytoplasm)
   Genes: I6G86_RS07405 or C267_RS0104825

7. N-Cyclopropylammeline Hydrolase
   N-Cyclopropylammeline + H2O + H+ <=> N-Cyclopropylammelide + Ammonium  (cytoplasm)
   Genes: I6G86_RS07405 or C267_RS0104825

8. N-Cyclopropylammelide Hydrolase
   N-Cyclopropylammelide + H2O + H+ <=> Cyanuric acid + Cyclopropylamine  (cytoplasm)
   Genes: I6G86_RS07405 or C267_RS0104825

9. Cephalosporin-C acetylhdrolase
   Cephalosporin C + H2O <=> Acetate + Deacetylcephalosporin C + H+  (cytoplasm)
   Genes: WP_017369844.1

10. Dichloromethane chloride-lyase (chloride-hydrolysing)
   Dichloromethane + H2O <=> 2 Hydrochloric Acid + formaldehyde  (cytoplasm)
   Genes: C267_RS0105810 or WP_017369478.1

11. 5-deoxy-5-fluorocytidine aminohydrolase
   5-Deoxy-5-fluorocytidine + H2O + H+ <=> 5-Deoxy-5-fluorouridine + Ammonium  (cytoplasm)
   Genes: C267_RS0103210

12. N-Formimino-L-aspartate hydroxylase
   N-Formimino-L-aspartate <=> H2O + Imidazolone acetate  (cytoplasm)
   Genes: C267_RS0104940

13. 5-fluorouridine monophosphate:diphosphate phospho-alpha-D-ribosyl-transferase
   5-Fluorouracil + H+ + 5-Phospho-alpha-D-ribose 1-diphosphate <=> 5-Fluorouridine monophosphate + Diphosphate  (cytoplasm)
   Genes: C267_RS0109610 or WP_017370190.1

14. 2-hydroxybiphenyl-2-sulfinate sulfohydrolase
   H2O + 2-(2-Hydroxyphenyl)benzenesulfinate <=> 2-Hydroxybiphenyl + H+ + Sulfite  (cytoplasm)
   Genes: WP_017368936.1

15. 2-Hydroxy-cyclohexan-1-one amidohydrolase
   epsilon-Caprolactam + H2O <=> 6-Aminohexanoate  (cytoplasm)
   Genes: C267_RS0104940

16. 2-Hydroxyisophthalate Decarboxylase
   H+ + 2-Hydroxy-1,3-benzenedicarboxylic acid <=> CO2 + Salicylic acid, o-Hydroxybenzoic acid  (cytoplasm)
   Genes: WP_017369792.1

17. Trichloroethanol:NAD+ Oxidoreductase, EC 1.1.1.1
   Chloral Hydrate + H+ + NADH => Trichloroethanol + H2O + NAD+  (cytoplasm)
   Genes: C267_RS0105950 or C267_RS0108745 or WP_026063767.1
   KEGG R07105

18. 4-hydroxy-5-phenyltetrahydro-1,3-oxazin-2-one:NAD+ oxidoreductase
   4-Hydroxy-5-phenyltetrahydro-1,3-oxazin-2-one + NAD+ <=> 5-Phenyl-1,3-oxazinane-2,4-dione + H+ + NADH  (cytoplasm)
   Genes: WP_026063767.1 or C267_RS0108745 or C267_RS0105950

19. ATP:5-methyldeoxycytidine-5-phosphate phosphotransferase
   ATP + Deoxy-5-methylcytidylate <=> 5-Methyldeoxycytidine diphosphate + ADP  (cytoplasm)
   Genes: WP_017368647.1

20. 2-phenyl-1,3-propanediol monocarbamate:NAD+ oxidoreductase
   2-Phenyl-1,3-propanediol monocarbamate + NAD+ <=> 3-Carbamoyl-2-phenylpropionaldehyde + H+ + NADH  (cytoplasm)
   Genes: C267_RS0108745 or C267_RS0105950 or WP_026063767.1

21. ATP:streptomycin 6-phosphotransferase
   ATP + Streptomycin <=> ADP + Streptomycin 6-phosphate  (cytoplasm)
   Genes: WP_017369885.1 or C267_RS0103825 or C267_RS0108165 or WP_017369117.1

22. trans-3-Chloro-2-propene-1-ol:NAD+ oxidoreductase
   NAD+ + trans-3-Chloro-2-propene-1-ol <=> H+ + NADH + trans-3-Chloroallyl aldehyde  (cytoplasm)
   Genes: C267_RS0105950 or C267_RS0108745 or WP_026063767.1

23. 6-thioinosine 5-monophosphate:NAD+ oxidoreductase
   6-Thioinosine 5-monophosphate + H2O + NAD+ <=> 6-Thioxanthine 5-monophosphate + H+ + NADH  (cytoplasm)
   Genes: guaB

24. ATP:viomycin O-phosphotransferase
   ATP + Viomycin <=> ADP + H+ + O-Phosphoviomycin  (cytoplasm)
   Genes: WP_017369589.1 or C267_RS0107225 or WP_017369419.1 or WP_017369715.1

Subsystem: Xenobiotics metabolism